# Pyrimidine metabolism - Corynebacterium pseudotuberculosis 3/99-5
KEGG pathway cpl00240
Organism: Corynebacterium pseudotuberculosis 3/99-5 (Prokaryotes > Bacteria > Actinomycetota > Corynebacterium)
Derived from the reference map by orthology, which does not show that the pathway is active here.
Class: Metabolism > Nucleotide metabolism

[Pyrimidine deoxyribonucleotide biosynthesis, UDP => dTTP (module M00938, complete in this genome)]
Step 1: UDP => dUDP. dUDP + Thioredoxin disulfide + H2O <=> Thioredoxin + UDP (R02018, EC 1.17.4.1). Catalysed by ribonucleoside-diphosphate reductase alpha chain: nrdE (Cp3995_1717); ribonucleoside-diphosphate reductase beta chain: nrdF2 (Cp3995_1715), nrdF (Cp3995_1774).
Step 2: dUDP <=> dUTP. ATP + dUDP <=> ADP + dUTP (R02331, EC 2.7.4.6). Catalysed by nucleoside-diphosphate kinase: ndk (Cp3995_1630).
Step 3: dUTP => dUMP. dUTP + H2O <=> dUMP + Diphosphate (R02100, EC 3.6.1.23). Catalysed by dUTP diphosphatase: dut (Cp3995_1229).
Step 4: dUMP => dTMP. dUMP + 5,10-Methylenetetrahydrofolate <=> Dihydrofolate + dTMP (R02101, EC 2.1.1.45). Catalysed by thymidylate synthase: thyA (Cp3995_0643). Alternatively: 5,10-Methylenetetrahydrofolate + dUMP + NADPH + H+ <=> Tetrahydrofolate + dTMP + NADP+ (R06613, EC 2.1.1.148). Catalysed by thymidylate synthase (FAD): thyX (Cp3995_1298).
Step 5: dTMP => dTDP. ATP + dTMP <=> ADP + dTDP (R02094, EC 2.7.4.9). Catalysed by dTMP kinase: tmk (Cp3995_0522).
Step 6: dTDP <=> dTTP. ATP + dTDP <=> ADP + dTTP (R02093, EC 2.7.4.6). Catalysed by nucleoside-diphosphate kinase: ndk.

[Deoxyribonucleotide biosynthesis, ADP/GDP/CDP/UDP => dATP/dGTP/dCTP/dUTP (module M00053, complete in this genome)]
Step 1: ADP => dADP. dADP + Thioredoxin disulfide + H2O <=> Thioredoxin + ADP (R02017, EC 1.17.4.1). Catalysed by ribonucleoside-diphosphate reductase alpha chain: nrdE; ribonucleoside-diphosphate reductase beta chain: nrdF2, nrdF.
Step 2: dADP => dATP. ATP + dADP <=> ADP + dATP (R01137, EC 2.7.4.6). Catalysed by nucleoside-diphosphate kinase: ndk.
Step 3: New starting compound: GDP => dGDP. dGDP + Thioredoxin disulfide + H2O <=> GDP + Thioredoxin (R02019, EC 1.17.4.1). Catalysed by ribonucleoside-diphosphate reductase alpha chain: nrdE; ribonucleoside-diphosphate reductase beta chain: nrdF2, nrdF.
Step 4: dGDP => dGTP. ATP + dGDP <=> ADP + dGTP (R01857, EC 2.7.4.6). Catalysed by nucleoside-diphosphate kinase: ndk.
Step 5: New starting compound: CDP => dCDP. dCDP + Thioredoxin disulfide + H2O <=> Thioredoxin + CDP (R02024, EC 1.17.4.1). Catalysed by ribonucleoside-diphosphate reductase alpha chain: nrdE; ribonucleoside-diphosphate reductase beta chain: nrdF2, nrdF.
Step 6: dCDP <=> dCTP. ATP + dCDP <=> ADP + dCTP (R02326, EC 2.7.4.6). Catalysed by nucleoside-diphosphate kinase: ndk.
Step 7: New starting compound: UDP => dUDP. Reaction R02018 (nrdE, nrdF2, nrdF), as in step 1 of module M00938.
Step 8: dUDP <=> dUTP. Reaction R02331 (ndk), as in step 2 of module M00938.

[De novo pyrimidine biosynthesis, glutamine (+ PRPP) => UMP (module M00051, partly present)]
Step 1: L-Glutamine => Carbamoyl phosphate. 2 ATP + L-Glutamine + HCO3- + H2O <=> 2 ADP + Orthophosphate + L-Glutamate + Carbamoyl phosphate (R00575, EC 6.3.5.5). Catalysed by carbamoyl-phosphate synthase large subunit: carB (Cp3995_1153); carbamoyl-phosphate synthase small subunit: carA (Cp3995_1154).
Step 2: Carbamoyl phosphate => N-Carbamoyl-L-aspartate. Carbamoyl phosphate + L-Aspartate <=> Orthophosphate + N-Carbamoyl-L-aspartate (R01397, EC 2.1.3.2). Catalysed by aspartate carbamoyltransferase catalytic subunit: pyrB (Cp3995_1156).
Step 3: N-Carbamoyl-L-aspartate <=> (S)-Dihydroorotate. (S)-Dihydroorotate + H2O <=> N-Carbamoyl-L-aspartate (R01993, EC 3.5.2.3). Catalysed by dihydroorotase: pyrC (Cp3995_1155).
Step 4: (S)-Dihydroorotate <=> Orotate. (S)-Dihydroorotate + Quinone <=> Orotate + Hydroquinone (R01868, EC 1.3.5.2). Catalysed by dihydroorotate dehydrogenase: pyrD (Cp3995_1078).
Step 5: Orotate + 5-Phospho-alpha-D-ribose 1-diphosphate <=> Orotidine 5'-phosphate. Orotidine 5'-phosphate + Diphosphate <=> Orotate + 5-Phospho-alpha-D-ribose 1-diphosphate (R01870, EC 2.4.2.10). Catalysed by orotate phosphoribosyltransferase: pyrE (Cp3995_1915).
Step 6: Orotidine 5'-phosphate => UMP. Orotidine 5'-phosphate <=> UMP + CO2 (R00965, EC 4.1.1.23). Catalysed by orotidine-5'-phosphate decarboxylase: pyrF (Cp3995_1152).

[Pyrimidine ribonucleotide biosynthesis, UMP => UDP/UTP,CDP/CTP (module M00052, partly present)]
Step 1: UMP <=> UDP. ATP + UMP <=> ADP + UDP (R00158, EC 2.7.4.22). Catalysed by uridylate kinase: pyrH (Cp3995_1344).
Step 2: UDP <=> UTP. ATP + UDP <=> ADP + UTP (R00156, EC 2.7.4.6). Catalysed by nucleoside-diphosphate kinase: ndk.
Step 3: UTP => CTP. Reaction R00571 or R00573. No gene is listed for this step.
Step 4: CTP <=> CDP. ATP + CDP <=> ADP + CTP (R00570, EC 2.7.4.6). Catalysed by nucleoside-diphosphate kinase: ndk.

[Further reactions]
* Uracil => UMP. UMP + Diphosphate <=> Uracil + 5-Phospho-alpha-D-ribose 1-diphosphate (R00966, EC 2.4.2.9). Catalysed by uracil phosphoribosyltransferase: upp (Cp3995_0476); pyrimidine operon attenuation protein / uracil phosphoribosyltransferase: pyrR (Cp3995_1157).
* UMP => Uridine. UMP + H2O <=> Uridine + Orthophosphate (R00963, EC 3.1.3.5). Catalysed by 5'-nucleotidase: Cp3995_1542.
* Uridine => Uracil. Uridine + H2O <=> Uracil + D-Ribose (R01080, EC 3.2.2.3). Catalysed by inosine/uridine nucleosidase: iunH2 (Cp3995_1823).
* dUMP => dUDP. ATP + dUMP <=> ADP + dUDP (R02098, EC 2.7.4.9). Catalysed by dTMP kinase: tmk.
* dUMP => Deoxyuridine. dUMP + H2O <=> Deoxyuridine + Orthophosphate (R02102, EC 3.1.3.5). Catalysed by 5'-nucleotidase: Cp3995_1542.
* Deoxyuridine <=> Uracil. Deoxyuridine + Orthophosphate <=> Uracil + 2-Deoxy-D-ribose 1-phosphate (R02484, EC 2.4.2.4). Catalysed by thymidine phosphorylase: deoA (Cp3995_2049).
* dTMP => Thymidine. dTMP + H2O <=> Thymidine + Orthophosphate (R01569, EC 3.1.3.5). Catalysed by 5'-nucleotidase: Cp3995_1542.
* Thymidine <=> Thymine + 2-Deoxy-D-ribose 1-phosphate. Thymidine + Orthophosphate <=> Thymine + 2-Deoxy-D-ribose 1-phosphate (R01570, EC 2.4.2.4). Catalysed by thymidine phosphorylase: deoA.
* dTTP => dTMP. dTTP + H2O <=> dTMP + Diphosphate (R11323, EC 3.6.1.-). Catalysed by nucleoside triphosphate pyrophosphatase: maf (Cp3995_0490).
* UTP => UMP. UTP + H2O <=> UMP + Diphosphate (R00662, EC 3.6.1.-). Catalysed by nucleoside triphosphate pyrophosphatase: maf.
* UTP => dUTP. UTP + Formate <=> dUTP + CO2 + H2O (R11635, EC 1.1.98.6). Catalysed by ribonucleoside-triphosphate reductase (formate): nrdD (Cp3995_0333).
* CTP => CMP. CTP + H2O <=> CMP + Diphosphate (R00515, EC 3.6.1.-). Catalysed by nucleoside triphosphate pyrophosphatase: maf.
* CMP => Cytidine. CMP + H2O <=> Cytidine + Orthophosphate (R00511, EC 3.1.3.5). Catalysed by 5'-nucleotidase: Cp3995_1542.
* CMP <=> CDP. ATP + CMP <=> ADP + CDP (R00512, EC 2.7.4.25). Catalysed by CMP/dCMP kinase: cmk (Cp3995_0996).
* dCMP => Deoxycytidine. dCMP + H2O <=> Deoxycytidine + Orthophosphate (R01664, EC 3.1.3.5). Catalysed by 5'-nucleotidase: Cp3995_1542.
* dCMP <=> dCDP. ATP + dCMP <=> ADP + dCDP (R01665, EC 2.7.4.25). Catalysed by CMP/dCMP kinase: cmk.
* 2'-Deoxy-5-hydroxymethylcytidine-5'-diphosphate => 2'-Deoxy-5-hydroxymethylcytidine-5'-triphosphate. 2'-Deoxy-5-hydroxymethylcytidine-5'-diphosphate + ATP <=> 2'-Deoxy-5-hydroxymethylcytidine-5'-triphosphate + ADP (R00139, EC 2.7.4.6). Catalysed by nucleoside-diphosphate kinase: ndk.
* Deoxycytidine => Deoxyuridine. Deoxycytidine + H2O <=> Deoxyuridine + Ammonia (R02485, EC 3.5.4.5). Catalysed by cytidine deaminase: cdd (Cp3995_2048).
* dCTP => dUTP. dCTP + H2O <=> dUTP + Ammonia (R02325, EC 3.5.4.13). Catalysed by dCTP deaminase: dcd (Cp3995_1985).
* Cytidine => Uridine. Cytidine + H2O <=> Uridine + Ammonia (R01878, EC 3.5.4.5). Catalysed by cytidine deaminase: cdd.
* CTP => dCTP. CTP + Formate <=> dCTP + CO2 + H2O (R11636, EC 1.1.98.6). Catalysed by ribonucleoside-triphosphate reductase (formate): nrdD.

[Modules complete in this genome]
* Deoxyribonucleotide biosynthesis, ADP/GDP/CDP/UDP => dATP/dGTP/dCTP/dUTP (M00053)
* Pyrimidine deoxyribonucleotide biosynthesis, UDP => dTTP (M00938)
